complete metabolite info (LewisLabUCSD/celegans_reconciliation): genome-scale metabolic model of an organism or community that the file does not name
File complete metabolite info.mat in the GitHub repository LewisLabUCSD/celegans_reconciliation.

The model has 1985 reactions, 1287 metabolites and 1291 genes. Metabolites by compartment: cytosol 649, mitochondrion 264, extracellular space 200, nucleus 173, unstated 1.

Subsystems (reactions, genes):
- Transport: 442, 16
- Exchange with the environment: 240, 1
- Purine metabolism: 69, 86
- Carnitine shuttle: 61, 11
- Pyrimidine metabolism: 53, 44
- Aminoacyl-tRNA biosynthesis: 41, 36
- Fatty acid metabolism: 35, 38
- Glycerophospholipid metabolism: 34, 53
- N-Glycan biosynthesis: 33, 36
- Tryptophan metabolism: 31, 24
- Bacterial digestion: 31, 5
- Fatty acid elongation: 30, 22
- Miscellaneous: 29, 27
- Cysteine and methionine metabolism: 29, 48
- Peroxisomal fatty acid beta oxidation: 29, 13
- Primary bile acid biosynthesis: 28, 34
- Glycolysis / Gluconeogenesis: 27, 45
- Arginine and proline metabolism: 27, 29
- Glycine, serine and threonine metabolism: 26, 27
- Inositol phosphate metabolism: 24, 31
- Sphingolipid metabolism: 24, 40
- Alanine, aspartate and glutamate metabolism: 22, 31
- Valine, leucine and isoleucine degradation: 22, 35
- Terpenoid backbone biosynthesis: 22, 18
- Glycerolipid metabolism: 21, 39
- Ubiquinone and other terpenoid-quinone biosynthesis: 19, 15
- Ether lipid metabolism: 19, 23
- Biomass assembly: 19, 32
- Nicotinate and nicotinamide metabolism: 18, 25
- Mitochondrial fatty acid beta oxidation: 18, 20
- One carbon pool by folate: 17, 8
- Arachidonic acid metabolism: 17, 25
- Tyrosine metabolism: 16, 24
- Biosynthesis of unsaturated fatty acids: 16, 26
- Citrate cycle (TCA cycle): 15, 29
- Pentose phosphate pathway: 15, 13
- Starch and sucrose metabolism: 15, 21
- Fructose and mannose metabolism: 13, 17
- Pentose and glucuronate interconversions: 13, 80
- Retinol metabolism: 13, 84
- Folate biosynthesis: 12, 8
- Glutathione metabolism: 12, 23
- Histone modification: 11, 35
- Propanoate metabolism: 11, 13
- Galactose metabolism: 11, 9
- Amino sugar and nucleotide sugar metabolism: 11, 52
- Iron metabolism: 11, 6
- Selenocompound metabolism: 10, 12
- Riboflavin metabolism: 10, 25
- Protein modification by hydroxylation: 10, 4
- Pyruvate metabolism: 9, 6
- Collagen biosynthesis: 9, 20
- Glyoxylate and dicarboxylate metabolism: 9, 6
- Oxidative phosphorylation: 8, 102
- Histidine metabolism: 8, 10
- Phenylalanine metabolism: 8, 14
- beta-Alanine metabolism: 8, 9
- Sulfur metabolism: 8, 8
- Vitamin B6 metabolism: 8, 3
- Carnitine biosynthesis: 7, 28
- Pantothenate and CoA biosynthesis: 7, 7
- Taurine and hypotaurine metabolism: 7, 8
- Vitamin B12 metabolism: 7, 5
- Cyanoamino acid metabolism: 7, 10
- Lysine degradation: 6, 7
- Methane metabolism: 6, 13
- N-Glycan Biosynthesis: 5, 3
- Porphyrin and chlorophyll metabolism: 4, 74
- Reactive oxygen species degradation: 4, 10
- Protein modification: 4, 3
- Synthesis and degradation of ketone bodies: 3, 3
- Fatty acid biosynthesis: 3, 3
- Arginine and Proline metabolism: 3, 1
- Ascorbate and aldarate metabolism: 3, 4
- Monomethyl branched chain fatty acid synthesis: 3, 6
- Nitrogen metabolism: 3, 8
- Thiamine metabolism: 3, 2
- Butanoate metabolism (indirect): 3, 3
- Pentose phosphate pathway (indirect): 3, 5
- Degradation of alkylacylglycerolipids: 3, 5
- Molybdenum Cofactor Biosynthesis: 3, 8
- Glycosylphosphatidylinositol(GPI)-anchor biosynthesis: 3, 5
- Butanoate metabolism: 2, 2
- Streptomycin biosynthesis: 2, 3
- Iron-sulfur cluster biosynthesis: 2, 7
- Metal detoxification: 2, 2
- Phenylalanine metabolism (indirect): 2, 2
- Artificial conversions: 2, 1
- Isoquinoline alkaloid biosynthesis: 2, 7
- Ascaroside biosynthesis: 2, 2
- Steroid hormone biosynthesis: 2, 72
- Selenocompound metabolism (indirect): 2, 1
- Maintenance: 1, 1
- Fatty acid metabolism (indirect): 1, 1
- Pyrimidine metabolism (indirect): 1, 1
- Glycerolipid metabolism (indirect): 1, 20
- Tyrosine metabolism (indirect): 1, 1
- Melanin biosynthesis: 1, 1
- Glycolysis / Gluconeogenesis (indirect): 1, 1
- Demand reactions: 1, 1

Biomass reaction Assembly of minor components of biomass: Ferrocytochrome C [extracellular space] + S-Farnesyl protein [mitochondrion] + S-geranylgeranyl protein [cytosol] + Protein C-terminal S-farnesyl-L-cysteine [cytosol] + 4 Peptide [extracellular space] + Protein C-terminal S-geranylgeranyl-L-cysteine [cytosol] + Protein C-terminal S-farnesyl-L-cysteine methyl ester [cytosol] + Protein C-terminal S-geranylgeranyl-L-cysteine methyl ester [extracellular space] + Hemeprotein [mitochondrion] + Iron-sulfur cluster protein [extracellular space] => 6 Protein-cysteine [mitochondrion] + Apo cytochrome C [extracellular space] + Apohemeprotein [mitochondrion] + apo iron-sulfur cluster protein [cytosol] + Minor components of biomass [cytosol]

Biomass reaction Assembly of body biomass (with storage): 0.117468 triacylglycerol [cytosol] + 0.230149 glycogen [nucleus] + 0.029368 Trehalose [cytosol] + 0.207025 Collagen [cytosol] + 1.15265 Mitochondrial protein [mitochondrion] + 4.02871 Non-mitochondrial protein [cytosol] + 0.188823 RNA (biomass) [cytosol] + 0.130046 Phospholipids [extracellular space] + 0.058654 Glycan pool [mitochondrion] + 1e-05 Minor components of biomass [cytosol] => Body Biomass [extracellular space]